Transport, periplasmatic in Campylobacter coli 2680
Subsystem of AGORA2 Campylobacter coli 2680, a genome-scale metabolic model of Campylobacter coli 2680, version 2.01. It holds 223 reactions.

reaction | equation | compartment | EC | gene rule | PMID
(S)-propane-1,2-diol diffusion extracellular to periplasm | (S)-propane-1,2-diol [extracellular space] ⇌ (S)-propane-1,2-diol [periplasm] | several | - | - | -
S-Propane-1,2-diol facilitated transport, periplasmatic | (S)-propane-1,2-diol [periplasm] ⇌ (S)-propane-1,2-diol [cytosol] | several | - | - | -
2-Demethylmenaquinone 8 diffusion extracellular to periplasm | 2-Demethylmenaquinone 8 [extracellular space] ⇌ 2-Demethylmenaquinone 8 [periplasm] | several | - | - | -
2-Demethylmenaquinone 8 uptake via ABC transporter, periplasmatic | 2-Demethylmenaquinone 8 [periplasm] + ATP [cytosol] + H2O [cytosol] → 2-Demethylmenaquinone 8 [cytosol] + ADP [cytosol] + H+ [cytosol] + phosphate [cytosol] | several | - | - | -
7-Aminoclonazepam diffusion extracellular to periplasm | 7-Aminoclonazepam [extracellular space] ⇌ 7-Aminoclonazepam [periplasm] | several | - | - | -
7-Aminoclonazepam transport, reversible, hypothetical reaction, periplasmatic | 7-Aminoclonazepam [periplasm] ⇌ 7-Aminoclonazepam [cytosol] | several | - | - | -
acetate diffusion extracellular to periplasm | Acetate [extracellular space] ⇌ Acetate [periplasm] | several | - | - | -
acetate transporter, periplasmatic | Acetate [periplasm] ⇌ Acetate [cytosol] | several | - | - | -
Adenine diffusion extracellular to periplasm | Adenine [extracellular space] ⇌ Adenine [periplasm] | several | - | - | -
2-Oxoglutarate diffusion extracellular to periplasm | 2-Oxoglutarate [extracellular space] ⇌ 2-Oxoglutarate [periplasm] | several | - | - | -
2-oxoglutarate reversible transport via symport, periplasmatic | 2-Oxoglutarate [periplasm] + H+ [periplasm] ⇌ 2-Oxoglutarate [cytosol] + H+ [cytosol] | several | - | - | -
L-alanyl-L-aspartate diffusion extracellular to periplasm | L-alanyl-L-aspartate [extracellular space] ⇌ L-alanyl-L-aspartate [periplasm] | several | - | - | -
L-alanyl-L-aspartate transport via ABC system, periplasmatic | L-alanyl-L-aspartate [periplasm] + ATP [cytosol] + H2O [cytosol] → ADP [cytosol] + L-alanyl-L-aspartate [cytosol] + H+ [cytosol] + phosphate [cytosol] | several | - | - | -
L-alanyl-L-glutamine diffusion extracellular to periplasm | L-alanyl-L-glutamine [extracellular space] ⇌ L-alanyl-L-glutamine [periplasm] | several | - | - | -
L-alanyl-L-glutamine transport via ABC system, periplasmatic | L-alanyl-L-glutamine [periplasm] + ATP [cytosol] + H2O [cytosol] → ADP [cytosol] + L-alanyl-L-glutamine [cytosol] + H+ [cytosol] + phosphate [cytosol] | several | - | - | -
L-alanyl-L-glutamate diffusion extracellular to periplasm | L-alanyl-L-glutamate [extracellular space] ⇌ L-alanyl-L-glutamate [periplasm] | several | - | - | -
L-alanyl-L-glutamate transport via ABC system, periplasmatic | L-alanyl-L-glutamate [periplasm] + ATP [cytosol] + H2O [cytosol] → ADP [cytosol] + L-alanyl-L-glutamate [cytosol] + H+ [cytosol] + phosphate [cytosol] | several | - | - | -
L-alanylglycine diffusion extracellular to periplasm | L-alanylglycine [extracellular space] ⇌ L-alanylglycine [periplasm] | several | - | - | -
L-alanylglycine transport via ABC system, periplasmatic | L-alanylglycine [periplasm] + ATP [cytosol] + H2O [cytosol] → ADP [cytosol] + L-alanylglycine [cytosol] + H+ [cytosol] + phosphate [cytosol] | several | - | - | -
L-alanyl-L-histidine diffusion extracellular to periplasm | L-alanyl-L-histidine [extracellular space] ⇌ L-alanyl-L-histidine [periplasm] | several | - | - | -
L-alanyl-L-histidine transport via ABC system, periplasmatic | L-alanyl-L-histidine [periplasm] + ATP [cytosol] + H2O [cytosol] → ADP [cytosol] + L-alanyl-L-histidine [cytosol] + H+ [cytosol] + phosphate [cytosol] | several | - | - | -
L-alanyl-L-leucine diffusion extracellular to periplasm | L-alanyl-L-leucine [extracellular space] ⇌ L-alanyl-L-leucine [periplasm] | several | - | - | -
L-alanyl-L-leucine transport via ABC system, periplasmatic | L-alanyl-L-leucine [periplasm] + ATP [cytosol] + H2O [cytosol] → ADP [cytosol] + L-alanyl-L-leucine [cytosol] + H+ [cytosol] + phosphate [cytosol] | several | - | - | -
L-alanyl-L-threonine diffusion extracellular to periplasm | L-alanyl-L-threonine [extracellular space] ⇌ L-alanyl-L-threonine [periplasm] | several | - | - | -
L-alanyl-L-threonine transport via ABC system, periplasmatic | L-alanyl-L-threonine [periplasm] + ATP [cytosol] + H2O [cytosol] → ADP [cytosol] + L-alanyl-L-threonine [cytosol] + H+ [cytosol] + phosphate [cytosol] | several | - | - | -
7-Amino Nitrozepam diffusion extracellular to periplasm | 7-Amino Nitrozepam [extracellular space] ⇌ 7-Amino Nitrozepam [periplasm] | several | - | - | -
7-Amino Nitrozepam transport, reversible, hypothetical reaction, periplasmatic | 7-Amino Nitrozepam [periplasm] ⇌ 7-Amino Nitrozepam [cytosol] | several | - | - | -
L-arginine diffusion extracellular to periplasm | L-arginine [extracellular space] ⇌ L-arginine [periplasm] | several | - | - | -
L-asparagine diffusion extracellular to periplasm | L-asparagine [extracellular space] ⇌ L-asparagine [periplasm] | several | - | - | -
L-asparagine reversible transport via proton symport, periplasmatic | L-asparagine [periplasm] + H+ [periplasm] ⇌ L-asparagine [cytosol] + H+ [cytosol] | several | - | - | -
arsenite diffusion extracellular to periplasm | arsenite [extracellular space] ⇌ arsenite [periplasm] | several | - | - | -
arsenite transport via diffusion, periplasmatic | arsenite [periplasm] ⇌ arsenite [cytosol] | several | - | - | -
arsenate diffusion extracellular to periplasm | arsenate [extracellular space] ⇌ arsenate [periplasm] | several | - | - | -
Arsenate transport via permease, periplasmatic | arsenate [periplasm] ⇌ arsenate [cytosol] | several | - | - | -
L-aspartate diffusion extracellular to periplasm | L-aspartate [extracellular space] ⇌ L-aspartate [periplasm] | several | - | - | -
L-asparate transport via proton symport (3 H), periplasmatic | L-aspartate [periplasm] + 3 H+ [periplasm] → L-aspartate [cytosol] + 3 H+ [cytosol] | several | - | - | -
L-aspartate transport in via proton symport, periplasmatic | L-aspartate [periplasm] + H+ [periplasm] → L-aspartate [cytosol] + H+ [cytosol] | several | - | - | -
Biotin diffusion extracellular to periplasm | Biotin [extracellular space] ⇌ Biotin [periplasm] | several | - | - | -
Benzamide transport via proton symport, periplasm | Benzamide [periplasm] + H+ [periplasm] ⇌ Benzamide [cytosol] + H+ [cytosol] | several | - | - | -
beta-glucuronidase reaction product export Benzoate, periplasmatic | benzoate [cytosol] → benzoate [periplasm] | several | - | - | -
benzoate diffusion extracellular to periplasm | benzoate [extracellular space] ⇌ benzoate [periplasm] | several | - | - | -
chenodeoxycholate diffusion extracellular to periplasm | chenodeoxycholate [extracellular space] ⇌ chenodeoxycholate [periplasm] | several | - | - | -
calcium(2+) diffusion extracellular to periplasm | calcium(2+) [extracellular space] ⇌ calcium(2+) [periplasm] | several | 3.6.3.8 | - | -
Calcium transport via proton antiport, irreversible, periplasmatic | calcium(2+) [periplasm] + H+ [cytosol] → calcium(2+) [cytosol] + H+ [periplasm] | several | - | - | -
cadmium transport out via ABC system, periplasmatic | ATP [cytosol] + Cadmium [cytosol] + H2O [cytosol] → ADP [cytosol] + Cadmium [periplasm] + H+ [cytosol] + phosphate [cytosol] | several | - | - | -
cadmium transport out via antiport, reversible, periplasmatic | Cadmium [cytosol] + H+ [periplasm] + potassium [periplasm] ⇌ Cadmium [periplasm] + H+ [cytosol] + potassium [cytosol] | several | - | - | -
Cadmium diffusion extracellular to periplasm | Cadmium [extracellular space] ⇌ Cadmium [periplasm] | several | - | - | -
potassium transport via uniport reversible (facilitated diffusion), periplasmatic | potassium [periplasm] ⇌ potassium [cytosol] | several | - | - | -
potassium proton antiporter irreversible, periplasmatic | H+ [periplasm] + potassium [cytosol] → H+ [cytosol] + potassium [periplasm] | several | - | - | -
potassium diffusion extracellular to periplasm | potassium [extracellular space] ⇌ potassium [periplasm] | several | - | - | -
ZN2t4, periplasmatic | H+ [periplasm] + potassium [periplasm] + Zinc [cytosol] ⇌ H+ [cytosol] + potassium [cytosol] + Zinc [periplasm] | several | - | - | -
Zinc diffusion extracellular to periplasm | Zinc [extracellular space] ⇌ Zinc [periplasm] | several | - | - | -
zinc transport via ABC system, periplasmatic | ATP [cytosol] + H2O [cytosol] + Zinc [periplasm] → ADP [cytosol] + H+ [cytosol] + phosphate [cytosol] + Zinc [cytosol] | several | 3.6.3.5 | - | -
L-cysteinylglycine diffusion extracellular to periplasm | L-cysteinylglycine [extracellular space] ⇌ L-cysteinylglycine [periplasm] | several | - | - | -
L-cysteinylglycine transport via ABC system, periplasmatic | ATP [cytosol] + L-cysteinylglycine [periplasm] + H2O [cytosol] → ADP [cytosol] + L-cysteinylglycine [cytosol] + H+ [cytosol] + phosphate [cytosol] | several | - | - | -
Chloramphenicol diffusion extracellular to periplasm | Chloramphenicol [extracellular space] ⇌ Chloramphenicol [periplasm] | several | - | - | -
Chloramphenicol transport, reversible, hypothetical reaction, periplasmatic | Chloramphenicol [periplasm] ⇌ Chloramphenicol [cytosol] | several | - | - | -
Cholate diffusion extracellular to periplasm | Cholate [extracellular space] ⇌ Cholate [periplasm] | several | - | - | -
Chloride diffusion extracellular to periplasm | Chloride [extracellular space] ⇌ Chloride [periplasm] | several | - | - | -
Major Facilitator(MFS) TCDB:2.A.1.14.6, periplasmatic | Chloride [periplasm] ⇌ Chloride [cytosol] | several | - | - | -
carbon dioxide diffusion extracellular to periplasm | CO2 [extracellular space] ⇌ CO2 [periplasm] | several | - | - | -
CO2 Transporter via Diffusion, periplasmatic | CO2 [periplasm] ⇌ CO2 [cytosol] | several | - | - | -
Co2+ diffusion extracellular to periplasm | Co2+ [extracellular space] ⇌ Co2+ [periplasm] | several | - | - | -
cobalt transport in/out via permease (no H+), periplasmatic | Co2+ [cytosol] ⇌ Co2+ [periplasm] | several | - | - | -
Cu2+ diffusion extracellular to periplasm | Cu2+ [extracellular space] ⇌ Cu2+ [periplasm] | several | - | - | -
Copper transport via ABC system, periplasmatic | ATP [cytosol] + Cu2+ [periplasm] + H2O [cytosol] → ADP [cytosol] + Cu2+ [cytosol] + H+ [cytosol] + phosphate [cytosol] | several | - | - | -
Copper export via ATPase, periplasmatic | ATP [cytosol] + Cu2+ [cytosol] + H2O [cytosol] → ADP [cytosol] + Cu2+ [periplasm] + H+ [cytosol] + phosphate [cytosol] | several | - | - | -
L-cysteine diffusion extracellular to periplasm | L-cysteine [extracellular space] ⇌ L-cysteine [periplasm] | several | - | - | -
L-cysteine reversible transport via proton symport, periplasmatic | L-cysteine [periplasm] + H+ [periplasm] ⇌ L-cysteine [cytosol] + H+ [cytosol] | several | - | - | -
Clonazepam diffusion extracellular to periplasm | Clonazepam [extracellular space] ⇌ Clonazepam [periplasm] | several | - | - | -
Clonazepam transport, reversible, hypothetical reaction, periplasmatic | Clonazepam [periplasm] ⇌ Clonazepam [cytosol] | several | - | - | -
deoxycholic acid diffusion extracellular to periplasm | deoxycholic acid [extracellular space] ⇌ deoxycholic acid [periplasm] | several | - | - | -
glycochenodeoxycholate diffusion extracellular to periplasm | glycochenodeoxycholate [extracellular space] ⇌ glycochenodeoxycholate [periplasm] | several | - | - | -
Dimethyl sulfoxide diffusion extracellular to periplasm | Dimethyl sulfoxide [extracellular space] ⇌ Dimethyl sulfoxide [periplasm] | several | - | - | -
Dimethyl sulfide diffusion extracellular to periplasm | Dimethyl sulfide [extracellular space] ⇌ Dimethyl sulfide [periplasm] | several | - | - | -
Fe2+ diffusion extracellular to periplasm | Fe2+ [extracellular space] ⇌ Fe2+ [periplasm] | several | - | - | -
iron (II) transport via ABC system, periplasmatic | ATP [cytosol] + Fe2+ [periplasm] + H2O [cytosol] → ADP [cytosol] + Fe2+ [cytosol] + H+ [cytosol] + phosphate [cytosol] | several | - | - | -
Fe3+ diffusion extracellular to periplasm | Fe3+ [extracellular space] ⇌ Fe3+ [periplasm] | several | - | - | -
iron (III) transport via ABC system, periplasmatic | ATP [cytosol] + Fe3+ [periplasm] + H2O [cytosol] → ADP [cytosol] + Fe3+ [cytosol] + H+ [cytosol] + phosphate [cytosol] | several | 3.6.3.30 | - | -
Ferrichrome diffusion extracellular to periplasm | Ferrichrome [extracellular space] ⇌ Ferrichrome [periplasm] | several | - | - | -
Ferrichrome transport via ABC module, periplasmatic | ATP [cytosol] + Ferrichrome [periplasm] + H2O [cytosol] → ADP [cytosol] + Ferrichrome [cytosol] + H+ [cytosol] + phosphate [cytosol] | several | 3.6.3.34 | - | -
L-fucose diffusion extracellular to periplasm | L-fucose [extracellular space] ⇌ L-fucose [periplasm] | several | - | - | -
L-fucose transport via proton symport (2 per proton), periplasmatic | 2 L-fucose [periplasm] + H+ [periplasm] ⇌ 2 L-fucose [cytosol] + H+ [cytosol] | several | - | - | -
Fumarate diffusion extracellular to periplasm | Fumarate [extracellular space] ⇌ Fumarate [periplasm] | several | - | - | -
fumarate reversible transport via symport, periplasmatic | Fumarate [periplasm] + H+ [periplasm] ⇌ Fumarate [cytosol] + H+ [cytosol] | several | - | - | -
D-Galactose diffusion extracellular to periplasm | D-Galactose [extracellular space] ⇌ D-Galactose [periplasm] | several | - | - | -
D-Galactose Transport via Proton Symport, periplasmatic | D-Galactose [periplasm] + 2 H+ [periplasm] ⇌ D-Galactose [cytosol] + 2 H+ [cytosol] | several | - | - | -
glycolaldehyde diffusion extracellular to periplasm | glycolaldehyde [extracellular space] ⇌ glycolaldehyde [periplasm] | several | - | - | -
Glycoaldehydye reversible transport, periplasmatic | glycolaldehyde [periplasm] ⇌ glycolaldehyde [cytosol] | several | - | - | -
Glycocholate diffusion extracellular to periplasm | glycocholate [extracellular space] ⇌ glycocholate [periplasm] | several | - | - | -
D-glucose diffusion extracellular to periplasm | D-glucose [extracellular space] ⇌ D-glucose [periplasm] | several | - | - | -
D-glucose transport in via proton symport, periplasmatic | D-glucose [periplasm] + H+ [periplasm] → D-glucose [cytosol] + H+ [cytosol] | several | - | - | -
L-glutamine diffusion extracellular to periplasm | L-glutamine [extracellular space] ⇌ L-glutamine [periplasm] | several | - | - | -
L-glutamine reversible transport via proton symport, periplasmatic | L-glutamine [periplasm] + H+ [periplasm] ⇌ L-glutamine [cytosol] + H+ [cytosol] | several | - | - | -
L-glutamate diffusion extracellular to periplasm | L-glutamate [extracellular space] ⇌ L-glutamate [periplasm] | several | - | - | -
L-glutamate transport via proton symport, reversible, periplasmatic | L-glutamate [periplasm] + H+ [periplasm] ⇌ L-glutamate [cytosol] + H+ [cytosol] | several | - | - | -
Na+/glutamate symport (reversible), periplasmatic | L-glutamate [periplasm] + Sodium [periplasm] ⇌ L-glutamate [cytosol] + Sodium [cytosol] | several | - | - | -
Glycyl-L-asparagine diffusion extracellular to periplasm | Glycyl-L-asparagine [extracellular space] ⇌ Glycyl-L-asparagine [periplasm] | several | - | - | -
Glycyl-L-asparagine transport via ABC system, periplasmatic | ATP [cytosol] + Glycyl-L-asparagine [periplasm] + H2O [cytosol] → ADP [cytosol] + Glycyl-L-asparagine [cytosol] + H+ [cytosol] + phosphate [cytosol] | several | - | - | -
Glycyl-L-aspartate diffusion extracellular to periplasm | Glycyl-L-aspartate [extracellular space] ⇌ Glycyl-L-aspartate [periplasm] | several | - | - | -
Glycyl-L-aspartate transport via ABC system, periplasmatic | ATP [cytosol] + Glycyl-L-aspartate [periplasm] + H2O [cytosol] → ADP [cytosol] + Glycyl-L-aspartate [cytosol] + H+ [cytosol] + phosphate [cytosol] | several | - | - | -
Gly-Cys diffusion extracellular to periplasm | Gly-Cys [extracellular space] ⇌ Gly-Cys [periplasm] | several | - | - | -
Gly-Cys ABC transporter, periplasmatic | ATP [cytosol] + Gly-Cys [periplasm] + H2O [cytosol] → ADP [cytosol] + Gly-Cys [cytosol] + H+ [cytosol] + phosphate [cytosol] | several | - | - | -
Glycyl-L-glutamine diffusion extracellular to periplasm | Glycyl-L-glutamine [extracellular space] ⇌ Glycyl-L-glutamine [periplasm] | several | - | - | -
Glycyl-L-glutamine transport via ABC system, periplasmatic | ATP [cytosol] + Glycyl-L-glutamine [periplasm] + H2O [cytosol] → ADP [cytosol] + Glycyl-L-glutamine [cytosol] + H+ [cytosol] + phosphate [cytosol] | several | - | - | -
Glycyl-L-glutamate diffusion extracellular to periplasm | Glycyl-L-glutamate [extracellular space] ⇌ Glycyl-L-glutamate [periplasm] | several | - | - | -
Glycyl-L-glutamate transport via ABC system, periplasmatic | ATP [cytosol] + Glycyl-L-glutamate [periplasm] + H2O [cytosol] → ADP [cytosol] + Glycyl-L-glutamate [cytosol] + H+ [cytosol] + phosphate [cytosol] | several | - | - | -
Glycylleucine diffusion extracellular to periplasm | Glycylleucine [extracellular space] ⇌ Glycylleucine [periplasm] | several | - | - | -
Transport of Glycylleucine by the Apical Pept1 Amino Acid Transporters, periplasmatic | Glycylleucine [periplasm] + H+ [periplasm] → Glycylleucine [cytosol] + H+ [cytosol] | several | - | - | -
Glycyl-L-methionine diffusion extracellular to periplasm | Glycyl-L-methionine [extracellular space] ⇌ Glycyl-L-methionine [periplasm] | several | - | - | -
Glycyl-L-methionine transport via ABC system, periplasmatic | ATP [cytosol] + Glycyl-L-methionine [periplasm] + H2O [cytosol] → ADP [cytosol] + Glycyl-L-methionine [cytosol] + H+ [cytosol] + phosphate [cytosol] | several | - | - | -
Glycylphenylalanine diffusion extracellular to periplasm | Glycylphenylalanine [extracellular space] ⇌ Glycylphenylalanine [periplasm] | several | - | - | -
Glycyl-L-phenylalanine transport via ABC system, periplasmatic | ATP [cytosol] + Glycylphenylalanine [periplasm] + H2O [cytosol] → ADP [cytosol] + Glycylphenylalanine [cytosol] + H+ [cytosol] + phosphate [cytosol] | several | - | - | -
Glycylproline diffusion extracellular to periplasm | Glycylproline [extracellular space] ⇌ Glycylproline [periplasm] | several | - | - | -
Glycyl-L-proline transport via ABC system, periplasmatic | ATP [cytosol] + Glycylproline [periplasm] + H2O [cytosol] → ADP [cytosol] + Glycylproline [cytosol] + H+ [cytosol] + phosphate [cytosol] | several | - | - | -
Glycyl-L-tyrosine diffusion extracellular to periplasm | Glycyl-L-tyrosine [extracellular space] ⇌ Glycyl-L-tyrosine [periplasm] | several | - | - | -
Glycyl-L-tyrosine transport via ABC system, periplasmatic | ATP [cytosol] + Glycyl-L-tyrosine [periplasm] + H2O [cytosol] → ADP [cytosol] + Glycyl-L-tyrosine [cytosol] + H+ [cytosol] + phosphate [cytosol] | several | - | - | -
Glycine diffusion extracellular to periplasm | Glycine [extracellular space] ⇌ Glycine [periplasm] | several | - | - | -
Water diffusion extracellular to periplasm | H2O [extracellular space] ⇌ H2O [periplasm] | several | - | - | -
H2O Transport via Diffusion, periplasmatic | H2O [periplasm] ⇌ H2O [cytosol] | several | - | - | -
Hydrogen sulfide diffusion extracellular to periplasm | Hydrogen sulfide [extracellular space] ⇌ Hydrogen sulfide [periplasm] | several | - | - | -
h2s transport (diffusion), periplasmatic | Hydrogen sulfide [periplasm] ⇌ Hydrogen sulfide [cytosol] | several | - | - | -
Mercury (Hg+2) ABC transporter, periplasmatic | ATP [cytosol] + H2O [cytosol] + Hg2+ [cytosol] → ADP [cytosol] + H+ [cytosol] + Hg2+ [periplasm] + phosphate [cytosol] | several | - | - | -
Hg2+ diffusion extracellular to periplasm | Hg2+ [extracellular space] ⇌ Hg2+ [periplasm] | several | - | - | -
proton diffusion extracellular to periplasm | H+ [extracellular space] ⇌ H+ [periplasm] | several | - | - | -
L-isoleucine diffusion extracellular to periplasm | L-isoleucine [extracellular space] ⇌ L-isoleucine [periplasm] | several | - | - | -
L-isoleucine transport via ABC system, periplasmatic | ATP [cytosol] + H2O [cytosol] + L-isoleucine [periplasm] → ADP [cytosol] + H+ [cytosol] + L-isoleucine [cytosol] + phosphate [cytosol] | several | - | - | -
D-lactate diffusion extracellular to periplasm | D-lactate [extracellular space] ⇌ D-lactate [periplasm] | several | - | - | -
D-Lactate Transport via Proton Symport, periplasmatic | H+ [periplasm] + D-lactate [periplasm] ⇌ H+ [cytosol] + D-lactate [cytosol] | several | - | - | -
L-lactate diffusion extracellular to periplasm | L-lactate [extracellular space] ⇌ L-lactate [periplasm] | several | - | - | -
L-Lactate Reversible Transport via Proton Symport, periplasmatic | H+ [periplasm] + L-lactate [periplasm] ⇌ H+ [cytosol] + L-lactate [cytosol] | several | - | - | -
L-leucine diffusion extracellular to periplasm | L-leucine [extracellular space] ⇌ L-leucine [periplasm] | several | - | - | -
L-leucine transport via ABC system, periplasmatic | ATP [cytosol] + H2O [cytosol] + L-leucine [periplasm] → ADP [cytosol] + H+ [cytosol] + L-leucine [cytosol] + phosphate [cytosol] | several | - | - | -
Glycodeoxycholic Acid diffusion extracellular to periplasm | Glycodeoxycholic Acid [extracellular space] ⇌ Glycodeoxycholic Acid [periplasm] | several | - | - | -
(S)-malate(2-) diffusion extracellular to periplasm | L-malate [extracellular space] ⇌ L-malate [periplasm] | several | - | - | -
L-malate reversible transport via proton symport, periplasmatic | H+ [periplasm] + L-malate [periplasm] ⇌ H+ [cytosol] + L-malate [cytosol] | several | - | - | -
methanol diffusion extracellular to periplasm | methanol [extracellular space] ⇌ methanol [periplasm] | several | - | - | -
Methanol Diffusion, periplasmatic | methanol [periplasm] ⇌ methanol [cytosol] | several | - | - | -
L-methionyl-L-alanine diffusion extracellular to periplasm | L-methionyl-L-alanine [extracellular space] ⇌ L-methionyl-L-alanine [periplasm] | several | - | - | -
L-methionyl-L-alanine transport via ABC system, periplasmatic | ATP [cytosol] + H2O [cytosol] + L-methionyl-L-alanine [periplasm] → ADP [cytosol] + H+ [cytosol] + L-methionyl-L-alanine [cytosol] + phosphate [cytosol] | several | - | - | -
L-methionine-R-sulfoxide diffusion extracellular to periplasm | L-methionine-R-sulfoxide [extracellular space] ⇌ L-methionine-R-sulfoxide [periplasm] | several | - | - | -
L-methionine R-oxide transport via ABC system, periplasmatic | ATP [cytosol] + H2O [cytosol] + L-methionine-R-sulfoxide [periplasm] → ADP [cytosol] + H+ [cytosol] + L-methionine-R-sulfoxide [cytosol] + phosphate [cytosol] | several | - | - | -
L-Methionine Sulfoxide diffusion extracellular to periplasm | L-Methionine Sulfoxide [extracellular space] ⇌ L-Methionine Sulfoxide [periplasm] | several | - | - | -
L-methionine S-oxide transport via ABC system, periplasmatic | ATP [cytosol] + H2O [cytosol] + L-Methionine Sulfoxide [periplasm] → ADP [cytosol] + H+ [cytosol] + L-Methionine Sulfoxide [cytosol] + phosphate [cytosol] | several | - | - | -
D-Methionine diffusion extracellular to periplasm | D-Methionine [extracellular space] ⇌ D-Methionine [periplasm] | several | - | - | -
D-methionine transport via ABC system, periplasmatic | ATP [cytosol] + H2O [cytosol] + D-Methionine [periplasm] → ADP [cytosol] + H+ [cytosol] + D-Methionine [cytosol] + phosphate [cytosol] | several | - | - | -
L-methionine diffusion extracellular to periplasm | L-methionine [extracellular space] ⇌ L-methionine [periplasm] | several | - | - | -
L-methionine transport via ABC system, periplasmatic | ATP [cytosol] + H2O [cytosol] + L-methionine [periplasm] → ADP [cytosol] + H+ [cytosol] + L-methionine [cytosol] + phosphate [cytosol] | several | - | - | -
magnesium diffusion extracellular to periplasm | magnesium [extracellular space] ⇌ magnesium [periplasm] | several | - | - | -
magnesium transport via ABC system, periplasmatic | ATP [cytosol] + H2O [cytosol] + magnesium [periplasm] → ADP [cytosol] + H+ [cytosol] + magnesium [cytosol] + phosphate [cytosol] | several | - | - | -
magnesium transport in/out via permease (no H+), periplasmatic | magnesium [cytosol] ⇌ magnesium [periplasm] | several | - | - | -
Menaquinone Secretion/ Uptake (Menaquinone 8), periplasmatic | Menaquinone 8 [cytosol] ⇌ Menaquinone 8 [periplasm] | several | - | - | -
Menaquinone 8 diffusion extracellular to periplasm | Menaquinone 8 [extracellular space] ⇌ Menaquinone 8 [periplasm] | several | - | - | -
Mn2+ diffusion extracellular to periplasm | Mn2+ [extracellular space] ⇌ Mn2+ [periplasm] | several | - | - | -
manganese transport in via proton symport, periplasmatic | H+ [periplasm] + Mn2+ [periplasm] → H+ [cytosol] + Mn2+ [cytosol] | several | - | - | -
Sodium diffusion extracellular to periplasm | Sodium [extracellular space] ⇌ Sodium [periplasm] | several | - | - | -
Nicotinic acid transport by proton symport reversible, periplasmatic | H+ [cytosol] + Nicotinate [cytosol] ⇌ H+ [periplasm] + Nicotinate [periplasm] | several | - | - | -
Nicotinate diffusion extracellular to periplasm | Nicotinate [extracellular space] ⇌ Nicotinate [periplasm] | several | - | - | -
Nicotinamide transport by proton symport reversible, periplasmatic | H+ [cytosol] + Nicotinamide [cytosol] ⇌ H+ [periplasm] + Nicotinamide [periplasm] | several | - | - | -
Nicotinamide diffusion extracellular to periplasm | Nicotinamide [extracellular space] ⇌ Nicotinamide [periplasm] | several | - | - | -
Nitrosochloramphenicol diffusion extracellular to periplasm | Nitrosochloramphenicol [extracellular space] ⇌ Nitrosochloramphenicol [periplasm] | several | - | - | -
Nitrosochloramphenicol transport, reversible, hypothetical reaction, periplasmatic | Nitrosochloramphenicol [periplasm] ⇌ Nitrosochloramphenicol [cytosol] | several | - | - | -
Transport of Ammonium ion, periplasmatic | Ammonium [periplasm] ⇌ Ammonium [cytosol] | several | - | - | -
Ammonium diffusion extracellular to periplasm | Ammonium [extracellular space] ⇌ Ammonium [periplasm] | several | - | - | -
NMN diffusion extracellular to periplasm | NMN [extracellular space] ⇌ NMN [periplasm] | several | - | - | -
Nitrite diffusion extracellular to periplasm | Nitrite [extracellular space] ⇌ Nitrite [periplasm] | several | - | - | -
Nitrate diffusion extracellular to periplasm | Nitrate [extracellular space] ⇌ Nitrate [periplasm] | several | - | - | -
Nitrazepam, Benzalin, Neozepam diffusion extracellular to periplasm | Nitrazepam, Benzalin, Neozepam [extracellular space] ⇌ Nitrazepam, Benzalin, Neozepam [periplasm] | several | - | - | -
Nitrazepam transport, reversible, hypothetical reaction, periplasmatic | Nitrazepam, Benzalin, Neozepam [periplasm] ⇌ Nitrazepam, Benzalin, Neozepam [cytosol] | several | - | - | -
O2 transport in via diffusion, periplasmatic | O2 [periplasm] → O2 [cytosol] | several | - | - | -
O2 diffusion extracellular to periplasm | O2 [extracellular space] ⇌ O2 [periplasm] | several | - | - | -
octadecanoate (n-C18:0) diffusion extracellular to periplasm | octadecanoate (n-C18:0) [extracellular space] ⇌ octadecanoate (n-C18:0) [periplasm] | several | - | - | -
Octadecanoate transport via proton symport, periplasmatic | H+ [periplasm] + octadecanoate (n-C18:0) [periplasm] → H+ [cytosol] + octadecanoate (n-C18:0) [cytosol] | several | - | - | -
Oxalate secretion by diffusion, periplasmatic | oxalate(2-) [cytosol] → oxalate(2-) [periplasm] | several | - | - | -
oxalate(2-) diffusion extracellular to periplasm | oxalate(2-) [extracellular space] ⇌ oxalate(2-) [periplasm] | several | - | - | -
Lead diffusion extracellular to periplasm | Lead [extracellular space] ⇌ Lead [periplasm] | several | - | - | -
Lead (Pb+2) ABC transporter, periplasmatic | ATP [cytosol] + H2O [cytosol] + Lead [cytosol] → ADP [cytosol] + H+ [cytosol] + Lead [periplasm] + phosphate [cytosol] | several | - | - | -
p-Cresol diffusion extracellular to periplasm | p-Cresol [extracellular space] ⇌ p-Cresol [periplasm] | several | - | - | -
p-cresol transport via proton symport, periplasmatic | H+ [periplasm] + p-Cresol [periplasm] ⇌ H+ [cytosol] + p-Cresol [cytosol] | several | - | - | -
Protoheme diffusion extracellular to periplasm | Protoheme [extracellular space] ⇌ Protoheme [periplasm] | several | - | - | -
Heme transport via ABC system, periplasmatic | ATP [cytosol] + H2O [cytosol] + Protoheme [periplasm] → ADP [cytosol] + H+ [cytosol] + Protoheme [cytosol] + phosphate [cytosol] | several | - | - | -
Pimelate diffusion extracellular to periplasm | Pimelate [extracellular space] ⇌ Pimelate [periplasm] | several | - | - | -
pimelate transport via diffusion, reversible, periplasmatic | Pimelate [periplasm] ⇌ Pimelate [cytosol] | several | - | - | -
phosphate transport via ABC system, periplasmatic | ATP [cytosol] + H2O [cytosol] + phosphate [periplasm] → ADP [cytosol] + H+ [cytosol] + 2 phosphate [cytosol] | several | - | - | -
PIt6b irreversible, periplasmatic | H+ [periplasm] + phosphate [periplasm] → H+ [cytosol] + phosphate [cytosol] | several | - | - | -
PIt7ir, periplasmatic | 3 Sodium [periplasm] + phosphate [periplasm] → 3 Sodium [cytosol] + phosphate [cytosol] | several | - | - | -
hydrogenphosphate diffusion extracellular to periplasm | phosphate [extracellular space] ⇌ phosphate [periplasm] | several | - | - | -
(R)-Pantothenate diffusion extracellular to periplasm | (R)-Pantothenate [extracellular space] ⇌ (R)-Pantothenate [periplasm] | several | - | - | -
Pantothenate sodium symporter, periplasmatic | Sodium [periplasm] + (R)-Pantothenate [periplasm] → Sodium [cytosol] + (R)-Pantothenate [cytosol] | several | - | - | -
Propionate transport via proton symport reversible, periplasmatic | H+ [cytosol] + Propionate [cytosol] ⇌ H+ [periplasm] + Propionate [periplasm] | several | - | - | -
propionate diffusion extracellular to periplasm | Propionate [extracellular space] ⇌ Propionate [periplasm] | several | - | - | -
Diphosphate export via proton symport, periplasmatic | H+ [cytosol] + Diphosphate [cytosol] → H+ [periplasm] + Diphosphate [periplasm] | several | - | - | -
Diphosphate diffusion extracellular to periplasm | Diphosphate [extracellular space] ⇌ Diphosphate [periplasm] | several | - | - | -
L-proline diffusion extracellular to periplasm | L-proline [extracellular space] ⇌ L-proline [periplasm] | several | - | - | -
Transport of Proline via Pat4, periplasmatic | L-proline [periplasm] ⇌ L-proline [cytosol] | several | - | - | -
L proline transport in via proton symport, periplasmatic | H+ [periplasm] + L-proline [periplasm] → H+ [cytosol] + L-proline [cytosol] | several | - | - | -
Na+/Proline-L Symporter, periplasmatic | Sodium [periplasm] + L-proline [periplasm] → Sodium [cytosol] + L-proline [cytosol] | several | - | - | -
pyruvate diffusion extracellular to periplasm | Pyruvate [extracellular space] ⇌ Pyruvate [periplasm] | several | - | - | -
Transport of Pyruvate Reversible via Proton Symport, periplasmatic | H+ [periplasm] + Pyruvate [periplasm] ⇌ H+ [cytosol] + Pyruvate [cytosol] | several | - | - | -
Riboflavin diffusion extracellular to periplasm | Riboflavin [extracellular space] ⇌ Riboflavin [periplasm] | several | - | - | -
riboflavin transport in via proton symport reversible, periplasmatic | H+ [periplasm] + Riboflavin [periplasm] ⇌ H+ [cytosol] + Riboflavin [cytosol] | several | - | - | -
L-serine diffusion extracellular to periplasm | L-serine [extracellular space] ⇌ L-serine [periplasm] | several | - | - | -
Major Facilitator (Mfs) Tcdb:2.A.18.8.1, periplasmatic | H+ [periplasm] + L-serine [periplasm] → H+ [cytosol] + L-serine [cytosol] | several | - | - | -
Major Facilitator (Mfs) Tcdb:2.A.1.44.1, periplasmatic | L-serine [periplasm] ⇌ L-serine [cytosol] | several | - | - | -
sulfate diffusion extracellular to periplasm | sulfate [extracellular space] ⇌ sulfate [periplasm] | several | - | - | -
sulfate transport in via proton symport, periplasmatic | H+ [periplasm] + sulfate [periplasm] ⇌ H+ [cytosol] + sulfate [cytosol] | several | - | - | -
Spermidine diffusion extracellular to periplasm | Spermidine [extracellular space] ⇌ Spermidine [periplasm] | several | - | - | -
spermidine transport via ABC system, periplasmatic | ATP [cytosol] + H2O [cytosol] + Spermidine [periplasm] → ADP [cytosol] + H+ [cytosol] + phosphate [cytosol] + Spermidine [cytosol] | several | 3.6.3.31 | - | -
Succinate diffusion extracellular to periplasm | Succinate [extracellular space] ⇌ Succinate [periplasm] | several | - | - | -
Succintate transport via proton symport (3 H), periplasmatic | 3 H+ [periplasm] + Succinate [periplasm] → 3 H+ [cytosol] + Succinate [cytosol] | several | - | - | -
succinate transport via proton symport, periplasmatic | H+ [periplasm] + Succinate [periplasm] ⇌ H+ [cytosol] + Succinate [cytosol] | several | - | - | -
Taurine diffusion extracellular to periplasm | Taurine [extracellular space] ⇌ Taurine [periplasm] | several | - | - | -
Taurocholate diffusion extracellular to periplasm | taurocholate [extracellular space] ⇌ taurocholate [periplasm] | several | - | - | -
taurochenodeoxycholate diffusion extracellular to periplasm | taurochenodeoxycholate [extracellular space] ⇌ taurochenodeoxycholate [periplasm] | several | - | - | -
Taurodeoxycholic acid diffusion extracellular to periplasm | Taurodeoxycholic acid [extracellular space] ⇌ Taurodeoxycholic acid [periplasm] | several | - | - | -
Thiamin diffusion extracellular to periplasm | Thiamin [extracellular space] ⇌ Thiamin [periplasm] | several | - | - | -
thiamine transport via ABC system, periplasmatic | ATP [cytosol] + H2O [cytosol] + Thiamin [periplasm] → ADP [cytosol] + H+ [cytosol] + phosphate [cytosol] + Thiamin [cytosol] | several | - | - | -
Trimethylamine N-oxide diffusion extracellular to periplasm | Trimethylamine N-oxide [extracellular space] ⇌ Trimethylamine N-oxide [periplasm] | several | - | - | -
trimethylamine diffusion extracellular to periplasm | trimethylamine [extracellular space] ⇌ trimethylamine [periplasm] | several | - | - | -
tetradecanoate (n-C14:0) diffusion extracellular to periplasm | tetradecanoate (n-C14:0) [extracellular space] ⇌ tetradecanoate (n-C14:0) [periplasm] | several | - | - | -
Tetradecanoate transport via proton symport, periplasmatic | H+ [periplasm] + tetradecanoate (n-C14:0) [periplasm] → H+ [cytosol] + tetradecanoate (n-C14:0) [cytosol] | several | - | - | -
L-valine diffusion extracellular to periplasm | L-valine [extracellular space] ⇌ L-valine [periplasm] | several | - | - | -
L-valine transport via ABC system, periplasmatic | ATP [cytosol] + H2O [cytosol] + L-valine [periplasm] → ADP [cytosol] + H+ [cytosol] + phosphate [cytosol] + L-valine [cytosol] | several | - | - | -